Sphingolipid metabolism in Streptococcus intermedius
Subsystem of 1338.85 (emmamglass/Bacterial_Pathogens_GENRE_Database), a genome-scale metabolic model of Streptococcus intermedius. It holds 4 reactions and 5 genes.
The model file names no subsystems; reactions are grouped by the subsystem or pathway that their identifiers have in BiGG, VMH, KEGG or MetaCyc, so a group may be only a fragment of its pathway.
Gene identifiers with a prefix, such as lfs:HFV01_11640, appear to be sequence matches in KEGG and can belong to other species.

1. Sphinganine Nadp 3 Oxidoreductase (rxn31436_c), EC 1.1.1.102
   Sphinganine + NADP <-> 3-Dehydrosphinganine + NADPH + H+  (cytosol)
   Genes: lfs:HFV01_11640

2. R06099 (rxn15402_c), EC 3.2.1.23
   LacCer + H2O <-> alpha-D-Galactose + Glucocerebroside  (cytosol)
   Genes: siu:SII_0432

3. Sulfatide sulfohydrolase (rxn06798_c), EC 3.1.6.1, 3.1.6.8
   Sulfatide + H2O <-> Sulfate + H+ + Cerebroside  (cytosol)
   Genes: vir:X953_15095

4. Acylneuraminyl hydrolase (rxn15443_c), EC 3.2.1.18
   Cerebroside + 5-acetamido-3,5-dideoxy-D-glycero-beta-D-galacto-non-2-ulopyranosonate <-> GM4 + H2O  (cytosol)
   Genes: erm:EYR00_12930 or sib:SIR_0015

Genes: lfs:HFV01_11640, erm:EYR00_12930, sib:SIR_0015, siu:SII_0432, vir:X953_15095